Central Metabolism in an organism or community that the file does not name
Subsystem of SRR9274583.asm1 (Gibbons-Lab/2021_microbiome_course_data), a genome-scale metabolic model of an organism or community that the file does not name. It holds 4 reactions and 5 genes.
The model file names no subsystems; reactions are grouped by the subsystem or pathway that their identifiers have in BiGG, VMH, KEGG or MetaCyc, so a group may be only a fragment of its pathway.

1. 1,3-propanediol dehydrogenase (13PPDH), EC 1.1.1.202
   3-Hydroxypropanal + H+ + NADH <=> 1,3-Propanediol + NAD+  (cytosol)
   Genes: k141_39_97
   Rhea 23188, 23189; KEGG R03119; MetaNetX MNXR94691

2. Fumarate reductase / succinate dehydrogenase (irreversible) (periplasmic, membrane potential dissipating) (FRD2rpp)
   2 H+ [periplasm] + Menaquinone 8 [cytosol] + Succinate [cytosol] => Fumarate [cytosol] + 2 H+ [cytosol] + Menaquinol 8 [cytosol]
   Genes: k141_61_30 and k141_61_34
   MetaNetX MNXR99638

3. Inositol 2-dehydrogenase (INS2D), EC 1.1.1.18
   Myo-Inositol + NAD+ => 2-Inosose + H+ + NADH  (cytosol)
   Genes: k141_39_54
   Rhea 16949, 16950; KEGG R01183; MetaNetX MNXR100842

4. Pyruvate,phosphate dikinase. (PPDK), EC 2.7.9.1
   ATP + Phosphate + Pyruvate => AMP + H+ + Phosphoenolpyruvate + Diphosphate  (cytosol)
   Genes: k141_36_70
   Rhea 10756, 10757; KEGG R00206; MetaNetX MNXR103107